One subsystem of AGORA 1.03 Succinivibrio dextrinosolvens H5, a genome-scale metabolic model of Succinivibrio dextrinosolvens H5: 23 reactions and 19 genes.

reaction | equation | compartment | EC | gene rule | PMID
R07384 | CMP + 2 H+ + Plasmenylethanolamine <=> 1-Alkenyl-2-acylglycerol + CDP-ethanolamine(1-) | cytosol | - | g.244674.CDS.697 | -
Ethanolamine ammonia-lyase | Ethanolamine => acetaldehyde + Ammonium | cytosol | 4.3.1.7 | g.244674.CDS.2218 | -
glucosamine-1-phosphate N-acetyltransferase | Acetyl-CoA + D-Glucosamine 1-phosphate => N-Acetyl-D-glucosamine 1-phosphate + CoA + H+ | cytosol | 2.3.1.157, 2.3.1.4 | g.244674.CDS.1389 and g.244674.CDS.1389 | -
glutamine synthetase (uaaAgld) | ATP + Ammonium + Undecaprenyl-diphospho-N-acetylmuramoyl-(N-acetylglucosamine)-L-alanyl-D-glutamyl-L-lysyl-D-alanyl-D-alanine => ADP + H+ + phosphate + Undecaprenyl-diphospho-N-acetylmuramoyl-(N-acetylglucosamine)-L-alanyl-D-glutaminyl-L-lysyl-D-alanyl-D-alanine | cytosol | 6.3.1.2 | g.244674.CDS.851 | -
Hexadecanoyl(palmitoyl)-glycerol-3-phosphate O-acyltransferase | Glycerol 3-phosphate + fa6coa,Iso-C16:0 CoA Isohexadecanoyl-CoA <=> 1-hexadecanoyl-sn-glycerol 3-phosphate + CoA | cytosol | - | g.244674.CDS.336 or (g.244674.CDS.378 and unknown gene) | -
phosphoglucosamine mutase | D-Glucosamine 1-phosphate <=> D-Glucosamine 6-phosphate | cytosol | 5.4.2.10 | g.244674.CDS.1395 | -
Stearoyl-glycerol-3-phosphate O-acyltransferase | Glycerol 3-phosphate + Stearoyl-CoA (n-C18:0CoA) => 1-octadecanoyl-sn-glycerol 3-phosphate + CoA | cytosol | - | g.244674.CDS.336 or (unknown gene and g.244674.CDS.378) | -
Tetradecanoyl-CoA(myristoyl)-glycerol-3-phosphate O-acyltransferase | Glycerol 3-phosphate + Tetradecanoyl-CoA (n-C14:0CoA) <=> 1-tetradecanoyl-sn-glycerol 3-phosphate + CoA | cytosol | - | g.244674.CDS.336 or (g.244674.CDS.378 and unknown gene) | -
DTDP-4-Dehydrorhamnose 3, 5-Epimerase | dTDP-4-dehydro-6-deoxy-alpha-D-glucose(2-) => dTDP-4-dehydro-6-deoxy-L-mannose(2-) | cytosol | 5.1.3.13 | g.244674.CDS.1059 | -
UDP-N-acetylenolpyruvoylglucosamine reductase | H+ + NADPH + UDP-N-acetyl-3-O-(1-carboxyvinyl)-D-glucosamine => NADP+ + UDP-N-acetylmuramate | cytosol | 1.3.1.98 | g.244674.CDS.2063 | -
UDP-N-acetylmuramoyl-L-alanine synthetase | L-alanine + ATP + UDP-N-acetylmuramate => ADP + H+ + phosphate + UDP-N-acetylmuramoyl-L-alanine | cytosol | 6.3.2.8 | g.244674.CDS.198 | -
UDP-N-acetylmuramoyl-L-alanyl-D-glutamate synthetase | ATP + D-Glutamate + UDP-N-acetylmuramoyl-L-alanine => ADP + H+ + phosphate + UDP-N-acetylmuramoyl-L-alanyl-D-glutamate | cytosol | 6.3.2.9 | g.244674.CDS.114 | -
UDP-N-acetylmuramoyl-L-alanyl-D-glutamyl-meso-2,6-diaminopimelate synthetase | meso-2,6-Diaminoheptanedioate + ATP + UDP-N-acetylmuramoyl-L-alanyl-D-glutamate => ADP + H+ + phosphate + UDP-N-acetylmuramoyl-L-alanyl-D-gamma-glutamyl-meso-2,6-diaminopimelate | cytosol | 6.3.2.13 | g.244674.CDS.894 | -
UDP-N-acetylmuramoyl-L-alanyl-D-glutamyl-meso-2,6-diaminopimeloyl-D-alanyl-D-alanine synthetase | D-Alanyl-D-alanine + ATP + UDP-N-acetylmuramoyl-L-alanyl-D-gamma-glutamyl-meso-2,6-diaminopimelate => ADP + H+ + phosphate + UDP-N-acetylmuramoyl-L-alanyl-D-glutamyl-meso-2,6-diaminopimeloyl-D-alanyl-D-alanine | cytosol | 6.3.2.10 | g.244674.CDS.878 | -
phospho-N-acetylmuramoyl-pentapeptide-transferase (meso-2,6-diaminopimelate) | Undecaprenyl phosphate + UDP-N-acetylmuramoyl-L-alanyl-D-glutamyl-meso-2,6-diaminopimeloyl-D-alanyl-D-alanine => Undecaprenyl-diphospho-N-acetylmuramoyl-L-alanyl-D-glutamyl-meso-2,6-diaminopimeloyl-D-alanyl-D-alanine + UMP | cytosol | 2.7.8.13 | g.244674.CDS.697 | -
UDP-N-acetylglucosamine-N-acetylmuramyl-(pentapeptide)pyrophosphoryl-undecaprenol N-acetylglucosamine transferase | UDP-N-acetyl-alpha-D-glucosamine(2-) + Undecaprenyl-diphospho-N-acetylmuramoyl-L-alanyl-D-glutamyl-meso-2,6-diaminopimeloyl-D-alanyl-D-alanine => H+ + Undecaprenyl-diphospho-N-acetylmuramoyl-(N-acetylglucosamine)-L-ala-D-glu-meso-2,6-diaminopimeloyl-D-ala-D-ala + UDP | cytosol | 2.4.1.227 | g.244674.CDS.411 | -
glutamine synthetase (uaagmda) | ATP + Ammonium + Undecaprenyl-diphospho-N-acetylmuramoyl-(N-acetylglucosamine)-L-ala-D-glu-meso-2,6-diaminopimeloyl-D-ala-D-ala => ADP + H+ + phosphate + Undecaprenyl-diphospho-N-acetylmuramoyl-(N-acetylglucosamine)-L-alanyl-D-glutaminyl-meso-2,6-diaminopimeloyl-D-alanyl-D-alanine | cytosol | 6.3.1.2 | g.244674.CDS.851 | -
Peptidoglycan subunit synthesis | Peptidoglycan polymer (n-1 subunits) + H+ + Undecaprenyl-diphospho-N-acetylmuramoyl-(N-acetylglucosamine)-L-ala-D-glu-meso-2,6-diaminopimeloyl-D-ala-D-ala => Peptidoglycan polymer (n subunits) + CO2 + Undecaprenyl diphosphate | cytosol | - | g.244674.CDS.1879 or g.244674.CDS.404 or g.244674.CDS.2130 | -
undecaprenyl-diphosphatase | H2O + Undecaprenyl diphosphate => H+ + phosphate + Undecaprenyl phosphate | cytosol | - | g.244674.CDS.1317 | -
phospho-N-acetylmuramoyl-pentapeptide-transferase (gamma-glutamate) | UDP-N-acetylmuramoyl-L-alanyl-gamma-D-glutamyl-L-lysyl-D-alanyl-D-alanine + Undecaprenyl phosphate => Undecaprenyl-diphospho-N-acetylmuramoyl-L-alanyl-gamma-D-glutamyl-L-lysyl-D-alanyl-D-alanine + UMP | cytosol | 2.7.8.13 | g.244674.CDS.697 | -
UDP-N-acetylglucosamine-N-acetylmuramyl-(pentapeptide)pyrophosphoryl-undecaprenol N-acetylglucosamine transferase | Undecaprenyl-diphospho-N-acetylmuramoyl-L-alanyl-gamma-D-glutamyl-L-lysyl-D-alanyl-D-alanine + UDP-N-acetyl-alpha-D-glucosamine(2-) => H+ + Undecaprenyl-diphospho-N-acetylmuramoyl-(N-acetylglucosamine)-L-alanyl-gamma-D-glutamyl-L-lysyl-D-alanyl-D-alanine + UDP | cytosol | 2.4.1.227 | g.244674.CDS.411 | -
glutamine synthetase (uaaGgla) | ATP + Ammonium + Undecaprenyl-diphospho-N-acetylmuramoyl-(N-acetylglucosamine)-L-alanyl-gamma-D-glutamyl-L-lysyl-D-alanyl-D-alanine => ADP + H+ + phosphate + Undecaprenyl-diphospho-N-acetylmuramoyl-(N-acetylglucosamine)-L-alanyl-D-isoglutaminyl-L-lysyl-D-alanyl-D-alanine | cytosol | 6.3.1.2, 6.3.5.- | g.244674.CDS.851 | -
Undecaprenyl diphosphate synthase | Farnesyl diphosphate + 8 Isopentenyl diphosphate => 8 Diphosphate + Undecaprenyl diphosphate | cytosol | 2.5.1, 2.5.1.31, 2.5.1. | g.244674.CDS.50 | -

Genes: g.244674.CDS.697, g.244674.CDS.2218, g.244674.CDS.1389, g.244674.CDS.851, g.244674.CDS.336, g.244674.CDS.378, g.244674.CDS.1879, g.244674.CDS.404, g.244674.CDS.2130, g.244674.CDS.1395, g.244674.CDS.1059, g.244674.CDS.894, g.244674.CDS.411, g.244674.CDS.114, g.244674.CDS.198, g.244674.CDS.2063, g.244674.CDS.1317, g.244674.CDS.50, g.244674.CDS.878

Subsystem: Cell wall biosynthesis